One subsystem of KBase model GCF_000018265.1, a genome-scale metabolic model of Salinispora arenicola CNS-205: 6 reactions and 11 genes.
The model file names no subsystems; reactions are grouped by the subsystem or pathway that their identifiers have in BiGG, VMH, KEGG or MetaCyc, so a group may be only a fragment of its pathway.

- H+ [extracellular space] + Nitrite [extracellular space] ⇌ H+ [cytosol] + Nitrite [cytosol]. nitrite transport in via proton symport, reversible, encoded by SARE_RS20790.
- H2O [cytosol] + ATP [cytosol] + Cd2+ [cytosol] → ADP [cytosol] + Phosphate [cytosol] + H+ [cytosol] + Cd2+ [extracellular space]. Cadmium-translocating P-type ATPase (EC 3.6.3.3, 3.6.3.46, 3.A.3.-.-), encoded by SARE_RS02665.
- H2O [cytosol] + ATP [cytosol] + Phosphate [extracellular space] ⇌ ADP [cytosol] + 2 Phosphate [cytosol] + H+ [cytosol]. phosphate-transporting ATPase (EC 3.6.3.27, 3.A.1.7.-, 7.3.2.1), encoded by SARE_RS01655 and SARE_RS01640 and SARE_RS01645 and SARE_RS01650.
- H2O [cytosol] + ATP [cytosol] + Zn2+ [extracellular space] → ADP [cytosol] + Phosphate [cytosol] + Zn2+ [cytosol] + H+ [cytosol]. zinc transport via ABC system (EC 3.A.1.15.-, 7.2.2.s), encoded by SARE_RS12825 and SARE_RS18585 and SARE_RS18580 and SARE_RS12835 and SARE_RS18590.
- H2O [cytosol] + ATP [cytosol] + fe3 [extracellular space] → ADP [cytosol] + Phosphate [cytosol] + H+ [cytosol] + fe3 [cytosol]. ATP phosphohydrolase (ferric-ion-transporting) (EC 3.6.3.30, 7.2.2.e), no gene assigned.
- H2O [cytosol] + ATP [cytosol] + Hg2+ [cytosol] → ADP [cytosol] + Phosphate [cytosol] + H+ [cytosol] + Hg2+ [extracellular space]. Mercury (Hg+2) ABC transporter, encoded by SARE_RS02665.

Subsystem: Inorganic Ion Transport and Metabolism